galactolipid synthesis, eukaryotic pathway in an organism or community that the file does not name
Subsystem of Model Exported from COBRA Toolbox (emilpaulitz/PCM), a genome-scale metabolic model of an organism or community that the file does not name. It holds 10 reactions and 3 genes.

1. monogalactosyldiacylglycerol synthase, EC 2.4.1.46
   UDP-alpha-D-galactose [chloroplast] + [GL0201] DG(18:2(9Z,12Z)/18:2(9Z,12Z)) [chloroplastMembrane] => Uridine diphosphate [chloroplast] + H+, proton [chloroplast] + [GL0501] MGDG(18:2(9Z,12Z)/18:2(9Z,12Z)) [chloroplastMembrane]
   Evidence: PMID 11553816

2. omega-6 fatty acid desaturase, chloroplastic, EC 1.14.19.23
   O2, oxygen [chloroplast] + 2 H+, proton [chloroplast] + 2 Reduced ferredoxin [chloroplast] + [GL0501] MGDG(18:1(9Z)/18:2(9Z,12Z)) [chloroplastMembrane] => 2 H2O, water [chloroplast] + 2 Oxidized ferredoxin [chloroplast] + [GL0501] MGDG(18:2(9Z,12Z)/18:2(9Z,12Z)) [chloroplastMembrane]
   Genes: ATws_4_4G38240

3. digalactosyldiacylglycerol synthase, EC 2.4.1.241
   UDP-alpha-D-galactose [chloroplast] + [GL0501] MGDG(18:2(9Z,12Z)/18:2(9Z,12Z)) [chloroplastMembrane] => Uridine diphosphate [chloroplast] + H+, proton [chloroplast] + [GL0501] DGDG(18:2(9Z,12Z)/18:2(9Z,12Z)) [chloroplastMembrane]

4. sn-2 acyl-lipid omega-3 desaturase, chloroplastic, EC 1.14.19.35
   O2, oxygen [chloroplast] + 2 H+, proton [chloroplast] + 2 Reduced ferredoxin [chloroplast] + [GL0501] MGDG(16:0/18:2(9Z,12Z)), eukaryotic [chloroplastMembrane] => 2 H2O, water [chloroplast] + 2 Oxidized ferredoxin [chloroplast] + [GL0501] MGDG(16:0/18:3(9Z,12Z,15Z)), eukaryotic [chloroplastMembrane]
   Genes: ATws_4_3G20040 or ATws_4_5G14330
   Evidence: PMID 15545277

5. sn-2 acyl-lipid omega-3 desaturase, chloroplastic, EC 1.14.19.35
   O2, oxygen [chloroplast] + 2 H+, proton [chloroplast] + 2 Reduced ferredoxin [chloroplast] + [GL0501] MGDG(18:2(9Z,12Z)/18:2(9Z,12Z)) [chloroplastMembrane] => 2 H2O, water [chloroplast] + 2 Oxidized ferredoxin [chloroplast] + [GL0501] MGDG(18:2(9Z,12Z)_18:3(9Z,12Z,15Z)) [chloroplastMembrane]
   Genes: ATws_4_3G20040 or ATws_4_5G14330
   Evidence: PMID 15545277

6. sn-2 acyl-lipid omega-3 desaturase, chloroplastic, EC 1.14.19.35
   O2, oxygen [chloroplast] + 2 H+, proton [chloroplast] + 2 Reduced ferredoxin [chloroplast] + [GL0501] MGDG(18:2(9Z,12Z)_18:3(9Z,12Z,15Z)) [chloroplastMembrane] => 2 H2O, water [chloroplast] + 2 Oxidized ferredoxin [chloroplast] + [GL0501] MGDG(18:3(9Z,12Z,15Z)/18:3(9Z,12Z,15Z)) [chloroplastMembrane]
   Genes: ATws_4_3G20040 or ATws_4_5G14330
   Evidence: PMID 15545277

7. omega-6 fatty acid desaturase, chloroplastic, EC 1.14.19.23
   O2, oxygen [chloroplast] + 2 H+, proton [chloroplast] + 2 Reduced ferredoxin [chloroplast] + [GL0501] DGDG(18:1(9Z)_18:2(9Z,12Z)) [chloroplastMembrane] => 2 H2O, water [chloroplast] + 2 Oxidized ferredoxin [chloroplast] + [GL0501] DGDG(18:2(9Z,12Z)/18:2(9Z,12Z)) [chloroplastMembrane]
   Genes: ATws_4_4G38240

8. sn-2 acyl-lipid omega-3 desaturase, chloroplastic, EC 1.14.19.35
   O2, oxygen [chloroplast] + 2 H+, proton [chloroplast] + 2 Reduced ferredoxin [chloroplast] + [GL0501] DGDG(18:2(9Z,12Z)/18:2(9Z,12Z)) [chloroplastMembrane] => 2 H2O, water [chloroplast] + 2 Oxidized ferredoxin [chloroplast] + [GL0501] DGDG(18:2(9Z,12Z)_18:3(9Z,12Z,15Z)) [chloroplastMembrane]
   Genes: ATws_4_3G20040 or ATws_4_5G14330
   Evidence: PMID 15545277

9. sn-2 acyl-lipid omega-3 desaturase, chloroplastic, EC 1.14.19.35
   O2, oxygen [chloroplast] + 2 H+, proton [chloroplast] + 2 Reduced ferredoxin [chloroplast] + [GL0501] DGDG(18:2(9Z,12Z)_18:3(9Z,12Z,15Z)) [chloroplastMembrane] => 2 H2O, water [chloroplast] + 2 Oxidized ferredoxin [chloroplast] + [GL0501] DGDG(18:3(9Z,12Z,15Z)/18:3(9Z,12Z,15Z)) [chloroplastMembrane]
   Genes: ATws_4_3G20040 or ATws_4_5G14330
   Evidence: PMID 15545277

10. sn-2 acyl-lipid omega-3 desaturase, chloroplastic, EC 1.14.19.35
   O2, oxygen [chloroplast] + 2 H+, proton [chloroplast] + 2 Reduced ferredoxin [chloroplast] + [GL0501] DGDG(16:0/18:2(9Z,12Z)), eukaryotic [chloroplastMembrane] => 2 H2O, water [chloroplast] + 2 Oxidized ferredoxin [chloroplast] + [GL0501] DGDG(16:0/18:3(9Z,12Z,15Z)), eukaryotic [chloroplastMembrane]
   Genes: ATws_4_3G20040 or ATws_4_5G14330
   Evidence: PMID 15545277

Genes: ATws_4_4G38240, ATws_4_3G20040, ATws_4_5G14330